YL45 (AGStecher/OMM12-Resource): inosine-5'-phosphate biosynthesis III
Organism: Turicimonas muris
7 reactions and 4 genes.

1. N6-(1,2-dicarboxyethyl)AMP AMP-lyase (fumarate-forming) (rxn00800_c0), EC 4.3.2.2
   Adenylosuccinate ⇌ AMP + Fumarate  (cytosol)
   Genes: QQQ96307_1
   KEGG R01083; MetaNetX MNXR95493

2. 1-(5'-Phosphoribosyl)-5-amino-4-(N-succinocarboxamide)-imidazole AMP-lyase (rxn03136_c0), EC 4.3.2.2
   SAICAR ⇌ H+ + Fumarate + AICAR  (cytosol)
   Genes: QQQ96307_1
   MetaNetX MNXR95494

3. IMP 1,2-hydrolase (decyclizing) (rxn00832_c0), EC 3.5.4.10
   H2O + IMP ⇌ FAICAR  (cytosol)
   Genes: QQQ97610_1
   KEGG R01127; MetaNetX MNXR100783

4. 5-amino-1-(5-phospho-D-ribosyl)imidazole:carbon-dioxide ligase (ADP-forming) (rxn05114_c0), EC 6.3.4.18
   ATP + H2CO3 + AIR → Phosphate + H+ + ADP + 5-phosphoribosyl-5-carboxyaminoimidazole  (cytosol)
   Genes: QQQ96316_1
   KEGG R07404; MetaNetX MNXR111053

5. NCAIR synthetase and NCAIR mutase (rxn05229_c0), EC 6.3.4.18
   ATP + H2CO3 + AIR → Phosphate + H+ + ADP + 5'-Phosphoribosyl-4-carboxy-5-aminoimidazole  (cytosol)
   Genes: QQQ96316_1

6. 1-(5-Phosphoribosyl)-5-amino-4-carboxyimidazole:L-aspartate ligase (ADP-forming) (rxn03147_c0), EC 6.3.2.6
   ATP + L-Aspartate + 5'-Phosphoribosyl-4-carboxy-5-aminoimidazole → Phosphate + H+ + ADP + SAICAR  (cytosol)
   Genes: QQQ96318_1
   MetaNetX MNXR103158

7. phosphoribosylaminoimidazole carboxylase (ATP-dependent) (rxn10053_c0), EC 6.3.4.18
   H2O + CO2 + ATP + AIR → Phosphate + 2 H+ + ADP + 5'-Phosphoribosyl-4-carboxy-5-aminoimidazole  (cytosol)
   Genes: QQQ96316_1